One subsystem of AGORA2 Streptococcus mutans TCI 125, a genome-scale metabolic model of Streptococcus mutans TCI 125, version 2.01: 3 reactions and 1 gene.

1. N-Acetyl-D-galactosaminyl-(N-acetylneuraminyl)-D-galactosyl-D-glucosylceramide Hydrolase
   N-Acetyl-D-galactosaminyl-1,4-beta-N-acetylneuraminyl-2,3-alpha-D- galactosyl-1,4-beta-D-glucosylceramide + H2O <-> N-acetylneuraminate + GA2  (cytosol)
   Genes: K75_RS0104335

2. (N-Acetylneuraminyl)-D-galactosyl-D-glucosylceramide hydrolase
   beta-D-Galactosyl-1,4-beta-D-glucosylceramide + N-acetylneuraminate <-> alpha-N-acetylneuraminosyl-(2->3)-beta-D-galactosyl-(1->4)-beta-D-glucosylceramide(1-) + H2O  (cytosol)
   Genes: K75_RS0104335

3. Sialidase, Cytosol (Neu2)
   N-acetylneuraminosyl-D-galactosyl-N-acetyl-D-galactosaminyl-(N-acetylneuraminosyl)-D-galactosyl-D-glucosylceramide dianion + H2O -> N-acetylneuraminate + ganglioside GM1  (cytosol)
   Genes: K75_RS0104335

Subsystem: Sphingolipid metabolism